blankName (saracardoso/Metabolic_Models): Fatty acid oxidation (part 3 of 3)
Organism: Homo sapiens
455 reactions and 65 genes.

- H+ + NADPH + 3-oxo-docosa-7,10,13,16,19-all-cis-pentaenoyl-CoA → NADP+ + 3(S)-hydroxy-docosa-7,10,13,16,19-all-cis-pentaenoyl-CoA in the endoplasmic reticulum. RE3121R (EC 6.2.1.24), encoded by ELOVL1. PMID 10970790. Closed in the default model.
- 3(S)-hydroxy-docosa-7,10,13,16,19-all-cis-pentaenoyl-CoA → H2O + 2-trans-7,10,13,16,19-all-cis-docosahexaenoyl-CoA in the endoplasmic reticulum. RE3122R (EC 1.2.1.48), encoded by ELOVL1. PMID 10970790. Closed in the default model.
- H+ + NADPH + 2-trans-7,10,13,16,19-all-cis-docosahexaenoyl-CoA → (7Z,10Z,13Z,16Z,19Z)-docosapentaenoyl-CoA + NADP+ in the endoplasmic reticulum. RE3119R (EC 1.14.11.18), encoded by ELOVL1. PMID 10970790. Closed in the default model.
- (4Z,7Z,10Z,13Z,16Z,19Z)-docosahexaenoyl-CoA + 3 H+ + NADPH → (7Z,10Z,13Z,16Z)-docosatetraenoyl-CoA + NADP+ in the cytosol. RE3147C, no gene assigned. PMID 10970790. Closed in the default model.
- (7Z,10Z,13Z,16Z)-docosatetraenoyl-CoA + malonyl-CoA → 3-oxo-tetracosa-9,12,15,18,21-all-cis-pentaenoyl-CoA + CO2 + CoA + H+ in the cytosol. RE3148C, encoded by ELOVL5 or ELOVL4 or ELOVL6 or ELOVL2. PMID 10970790. Closed in the default model.
- (4Z,7Z,10Z,13Z,16Z,19Z)-docosahexaenoyl-CoA + 3 H+ + NADPH → (7Z,10Z,13Z,16Z)-docosatetraenoyl-CoA + NADP+ in the endoplasmic reticulum. RE3147R, encoded by ELOVL1. PMID 10970790. Closed in the default model.
- H+ + linoleoyl-CoA + malonyl-CoA → CO2 + CoA + 3-oxoeicosa-cis,cis-11,14-dienoyl-CoA in the endoplasmic reticulum. RE3161R, encoded by ELOVL5 or ELOVL1 or ELOVL6 or ELOVL2. PMID 10970790. Closed in the default model.
- H+ + NADPH + 3-oxoeicosa-cis,cis-11,14-dienoyl-CoA → NADP+ + (3S)-hydroxy-eicosa-cis,cis-11,14-dienoyl-CoA in the endoplasmic reticulum. RE3162R, encoded by ELOVL1. PMID 10970790. Closed in the default model.
- (3S)-hydroxy-eicosa-cis,cis-11,14-dienoyl-CoA → H2O + trans,cis,cis-2,11,14-eicosatrienoyl-CoA in the endoplasmic reticulum. RE3163R, encoded by ELOVL1. PMID 10970790. Closed in the default model.
- H+ + NADPH + trans,cis,cis-2,11,14-eicosatrienoyl-CoA → (11Z,14Z)-eicosadienoyl-CoA + NADP+ in the endoplasmic reticulum. RE3164R, encoded by ELOVL1. PMID 10970790. Closed in the default model.
- dihomo-gamma-linolenoyl-CoA + H+ + malonyl-CoA → CO2 + CoA + 3-oxo-docosa-cis,cis,cis-10,13,16-trienoyl-CoA in the endoplasmic reticulum. RE3165R, encoded by ELOVL5 or ELOVL1 or ELOVL6 or ELOVL2. PMID 10970790. Closed in the default model.
- H+ + NADPH + 3-oxo-docosa-cis,cis,cis-10,13,16-trienoyl-CoA → NADP+ + 3(S)-hydroxy-10,13,16-all-cis-docosatrienoyl-CoA in the endoplasmic reticulum. RE3166R (EC 6.2.1.3), encoded by ELOVL1. PMID 10970790. Closed in the default model.
- 3(S)-hydroxy-10,13,16-all-cis-docosatrienoyl-CoA → H2O + trans,cis,cis,cis-2,10,13,16-docosatetraenoyl-CoA in the endoplasmic reticulum. RE3167R (EC 1.3.1.70), encoded by ELOVL1. PMID 10970790. Closed in the default model.
- H+ + NADPH + trans,cis,cis,cis-2,10,13,16-docosatetraenoyl-CoA → 10,13,16-docosatrienoyl-CoA + NADP+ in the endoplasmic reticulum. RE3168R (EC 2.3.1.16), encoded by ELOVL1. PMID 10970790. Closed in the default model.
- tiglyl-CoA [mitochondria] ⇌ tiglyl-CoA [cytosol]. Transport of 2-Methylcrotonoyl Coenzyme A into Cytosol, encoded by DBI. PMID 20511713, 11859412, 16908521, 8001684.
- (R)-3-hydroxybutanoyl-CoA [mitochondria] ⇌ (R)-3-hydroxybutanoyl-CoA [cytosol]. Transport of (R)-3-Hydroxybutanoyl Coenzyme A into Cytosol, encoded by DBI. PMID 20511713, 11859412, 16908521, 8001684.
- Decenoyl Carnitine [cytosol] → Decenoyl Carnitine [extracellular]. Transport of Decenoyl Carnitine into Extra Cellular Space, no gene assigned. PMID 19720082. Closed in the default model.
- O-butanoylcarnitine [cytosol] → O-butanoylcarnitine [extracellular]. Transport of Butyryl Carnitine into the Extra Cellular Space (EC 1.1.1.62), no gene assigned. PMID 19720082. Closed in the default model.
- Octenoyl Carnitine [cytosol] → Octenoyl Carnitine [extracellular]. Transport of Octenoyl Carnitine into the Extra Cellular Space, no gene assigned. PMID 12828998. Closed in the default model.
- L-octanoylcarnitine [cytosol] → L-octanoylcarnitine [extracellular]. Transport of Octanoyl Carnitine into the Extra Cellular Space, no gene assigned. PMID 19720082. Closed in the default model.
- decanoic acid [cytosol] ⇌ decanoic acid [endoplasmic reticulum]. Transport of Decanoate (N-C10:0) into the E.R. by Diffusion, no gene assigned. PMID 20086080, 16829065, 19801636, 10446294.
- H+ + NADPH + O2 + decanoic acid → H2O + NADP+ + W-Hydroxydecanoicacid in the endoplasmic reticulum. Fatty Acid Omega Oxidation (Mc10->W-Ohmc10), Endoplasmatic Reticulum, encoded by CYP4F2 and CYP4F3.
- W-Hydroxydecanoicacid [endoplasmic reticulum] ⇌ W-Hydroxydecanoicacid [cytosol]. Transport of W-Hydroxydecanoic Acid by Diffusion, no gene assigned. PMID 10331655, 11478366.
- H2O + 2 NAD+ + W-Hydroxydecanoicacid → 3 H+ + 2 NADH + Sebacicacid in the cytosol. Fatty Acid Omega Oxidation (W-Ohmc10->Dc10), encoded by ALDH3A2 and ADH5.
- ATP + CoA + Sebacicacid → AMP + PPi + Sebacoyl Coenzyme A in the cytosol. Activation of Sebacic Acidd, no gene assigned. PMID 16103133. Closed in the default model.
- Sebacicacid [peroxisome] ⇌ Sebacicacid [cytosol]. Transport of Sebacic Acid into Cytosol (Diffusion), no gene assigned. PMID 20086080, 16829065, 19801636, 10446294.
- Dodecenoyl Carnitine [cytosol] → Dodecenoyl Carnitine [extracellular]. Transport of Dodecenoyl Carnitine into Extra Cellular Space, no gene assigned. PMID 20026021. Closed in the default model.
- Decadienoyl Carnitine [cytosol] → Decadienoyl Carnitine [extracellular]. Transport of Decadienoyl Carnitine into the Extra Cellular Space, no gene assigned. PMID 21215187. Closed in the default model.
- ATP [cytosol] + cis-erucic acid [extracellular] + CoA [cytosol] → AMP [cytosol] + PPi [cytosol] + 13-Docosenoyl Coenzyme A [cytosol]. Absorption Or Uptake of 13-Docosenoic Acid into Cells, encoded by SLC27A5 or SLC27A6 or SLC27A1 or SLC27A2 or SLC27A3 or SLC27A4. PMID 16868315, 17901542, 16357361, 17495600.
- behenic acid [cytosol] → behenic acid [endoplasmic reticulum]. Transport of Docosanoic Acid by Diffusion, no gene assigned. PMID 10331655, 11478365. Closed in the default model.
- behenic acid + 2 H+ + 3 NADPH + 3 O2 → 4 H2O + 3 NADP+ + Docosanedioicacid in the endoplasmic reticulum. Fatty Acid Omega Oxidation by Hydroxylases (C22->C22Dc), Endoplasmatic Reticulum, encoded by CYP4F2 and CYP4F3. PMID 15716582, 19783438. Closed in the default model.
- Docosanedioicacid [endoplasmic reticulum] → Docosanedioicacid [cytosol]. Transport of Docosanedioic Acid by Diffusion, no gene assigned. PMID 10331655, 11478366. Closed in the default model.
- Docosanedioicacid [cytosol] ⇌ Docosanedioicacid [extracellular]. Excretion of Docosanedioic Acid, no gene assigned. PMID 15716582.
- behenic acid + NADPH + O2 → H2O + NADP+ + W-Hydroxydocosanoicacid in the endoplasmic reticulum. Fatty Acid Omega Oxidation (C22->W-Ohc22), Endoplasmatic Reticulum, encoded by CYP4F2 and CYP4F3. PMID 15716582, 19783438.
- W-Hydroxydocosanoicacid [endoplasmic reticulum] ⇌ W-Hydroxydocosanoicacid [cytosol]. Transport of W-Hydroxydocosanoic Acid by Diffusion, no gene assigned. PMID 10331655, 11478366.
- H2O + 2 NAD+ + W-Hydroxydocosanoicacid → 2 H+ + 2 NADH + Docosanedioicacid in the cytosol. Fatty Acid Omega Oxidation (W-Ohc22->C22Dc), encoded by ALDH3A2 and ADH5. PMID 15716582.
- (2E)-decenoyl-CoA + CoA + H2O + NAD+ → acetyl-CoA + H+ + NADH + octanoyl-CoA in the peroxisome. Fatty Acid Beta Oxidation (C10:1->C8:0), Peroxisomal, encoded by ACAA1 and EHHADH and HSD17B4. PMID 20558530.
- (2E)-dodecenoyl-CoA + CoA + H2O + NAD+ → acetyl-CoA + decanoyl-CoA + H+ + NADH in the peroxisome. Fatty Acid Beta Xoidation (C12:1->C10), Peroxisomal, encoded by ACAA1 and EHHADH and HSD17B4. PMID 10709653, 11296696, 11330072, 16766224.
- 2-hydroxyphytanoyl-CoA + H2O + NADP+ → formyl-CoA + 2 H+ + NADPH + pristanic acid in the peroxisome. Fatty Acid Alpha Oxidation (2-Hydroxyphytanoyl Coenzyme A) (NADP), Peroxisomal, encoded by ALDH3A2 and HACL1. PMID 11356164, 8144536.
- 2-hydroxyphytanoyl-CoA + H2O + NAD+ → formyl-CoA + 2 H+ + NADH + pristanic acid in the peroxisome. Fatty Acid Alpha Oxidation (2-Hydroxyphytanoyl Coenzyme A) (NAD), Peroxisomal, encoded by ALDH3A2 and HACL1. PMID 11591435.
- H+ + NADPH + O2 + palmitate → H2O + NADP+ + 16-hydroxyhexadecanoic acid in the endoplasmic reticulum. Fatty Acid Omega Oxidation (C16->W-Ohc16), Endoplasmatic Reticulum, encoded by CYP4F2 and CYP4F3. PMID 4703570, 9827430, 15060085. Closed in the default model.
- 16-hydroxyhexadecanoic acid [endoplasmic reticulum] → 16-hydroxyhexadecanoic acid [cytosol]. Transport of W-Hydroxypalmitic Acid by Diffusion, no gene assigned. PMID 10331655, 11478366. Closed in the default model.
- 16-hydroxyhexadecanoic acid + H2O + 2 NAD+ → 3 H+ + 2 NADH + Hexadecanediocacid in the cytosol. Fatty Acid Omega Oxidation (W-Ohc16->C16Dc), encoded by ALDH3A2 and ADH5. PMID 15060085, 4062873.
- Hexadecanediocacid [cytosol] → Hexadecanediocacid [endoplasmic reticulum]. Transport of Hexadecanedioc Acid by Diffusion, no gene assigned. PMID 10331655, 11478366. Closed in the default model.
- ATP + CoA + Hexadecanediocacid → AMP + PPi + Hexadecanedioyl Coenzyme A in the endoplasmic reticulum. Fatty Acid Activation (C16Dc), Endoplasmatic Reticulum, encoded by ACSL5. PMID 15060085, 4062873. Closed in the default model.
- Hexadecanedioyl Coenzyme A [endoplasmic reticulum] ⇌ Hexadecanedioyl Coenzyme A [cytosol]. Transport of Hexadecanedioyl Coa, encoded by DBI. PMID 20511713, 11859412, 16908521, 8001684.
- Hexadecanedioyl Coenzyme A [endoplasmic reticulum] → Hexadecanedioyl Coenzyme A [peroxisome]. Transport of Hexadecanedioyl Coa, encoded by DBI. PMID 20511713, 11859412, 16908521, 8001684.
- CoA + H2O + NAD+ + O2 + Hexadecanedioyl Coenzyme A → acetyl-CoA + H+ + H2O2 + NADH + Tetradecanedioyl Coenzyme A in the peroxisome. Fatty Acid Beta Oxidation (C16Dc->C14Dc), Peroxisomal, encoded by ACAA1 and EHHADH and HSD17B4 and ACOX1. PMID 15060085, 9827430.
- CoA + H2O + NAD+ + O2 + Tetradecanedioyl Coenzyme A → acetyl-CoA + H+ + H2O2 + NADH + Dodecanedioyl Coenzyme A in the peroxisome. Fatty Acid Beta Oxidation (C14Dc->C12Dc), Peroxisomal, encoded by ACAA1 and EHHADH and HSD17B4 and ACOX1. PMID 15060085, 9827430, 12651823.
- H2O + Dodecanedioyl Coenzyme A → CoA + H+ + Dodecanedioic Acid in the peroxisome. Thioesterification of Dodecanedioyl Coenzyme A for Release into Cytosol, encoded by ACOT8. PMID 15007068, 18538142, 16141203.
- Dodecanedioic Acid [peroxisome] ⇌ Dodecanedioic Acid [cytosol]. Transport of Dodecanedioic Acid by Diffusion, no gene assigned. PMID 20086080, 16829065, 19801636, 10446294.
- ATP + CoA + Dodecanedioic Acid → AMP + PPi + Dodecanedioyl Coenzyme A in the cytosol. Activation of Dodecanedioic Acid, no gene assigned. PMID 16103133. Closed in the default model.
- CoA + H2O + NAD+ + O2 + Dodecanedioyl Coenzyme A → acetyl-CoA + H+ + H2O2 + NADH + Sebacoyl Coenzyme A in the peroxisome. Fatty Acid Beta Oxidation (C12Dc->C10Dc), Peroxisomal, encoded by ACAA1 and EHHADH and HSD17B4 and ACOX1. PMID 15060085, 9827430, 20543534.
- CoA + H2O + NAD+ + O2 + Sebacoyl Coenzyme A → acetyl-CoA + H+ + H2O2 + NADH + Suberyl Coenzyme A in the peroxisome. Fatty Acid Beta Oxidation (C10Dc->C8Dc), encoded by ACAA1 and EHHADH and HSD17B4 and ACOX1. PMID 15060085, 9827430.
- CoA + H2O + NAD+ + O2 + Suberyl Coenzyme A → acetyl-CoA + H+ + H2O2 + NADH + Adipoyl Coenzyme A in the peroxisome. Fatty Acid Beta Oxidation (C8Dc->C6Dc), Peroxisomal, encoded by ACAA1 and EHHADH and HSD17B4 and ACOX1. PMID 15060085, 9827430.
- L-carnitine + Adipoyl Coenzyme A ⇌ CoA + Adipoyl Carnitine in the peroxisome. Production of Adipoyl Carnitine, encoded by CROT. PMID 15060085, 18264800, 20560540.
- H2O + Adipoyl Coenzyme A → CoA + H+ + Adipic Acid in the peroxisome. Thioesterification of Adipoyl Coenzyme A for Release into Cytosol, encoded by ACOT8. PMID 15007068, 18538142, 16141203.
- Adipic Acid [peroxisome] ⇌ Adipic Acid [cytosol]. Transport into Cytosol (Diffusion), no gene assigned. PMID 20086080, 16829065, 19801636, 10446294.
- ATP + CoA + Adipic Acid → AMP + PPi + Adipoyl Coenzyme A in the cytosol. Activation of Adipic Acid for Formation of Adipoyl Carnitine, no gene assigned. PMID 16103133. Closed in the default model.
- CoA + H2O + NAD+ + O2 + Adipoyl Coenzyme A → acetyl-CoA + H+ + H2O2 + NADH + succinyl-CoA in the peroxisome. Fatty Acid Beta Oxidation (C6Dc->C4Dc), Peroxisomal, encoded by ACAA1 and EHHADH and HSD17B4 and ACOX1. PMID 15060085, 9827430.
- L-carnitine + succinyl-CoA ⇌ CoA + Succinyl Carnitine in the peroxisome. Production of Succinyl Carnitine, encoded by CROT. PMID 15060085, 18264800, 20560540.
- H2O + succinyl-CoA → CoA + H+ + succinate in the peroxisome. Thioesterification of Succinyl Coenzyme A for Release into Cytosol, encoded by ACOT8 or ACOT4. PMID 15007068, 18538142, 16141203. Closed in the default model.
- H2O + O2 + Adipoyl Coenzyme A → H2O2 + 3-Hydroxy-Adipoyl Coenzyme A in the peroxisome. Formation of 3-Hydroxy-Adipoyl Coa (EC 1.3.3.6, 4.2.1.17), encoded by (EHHADH and ACOX1) or (ECH1 and ACOX1). PMID 2739576.
- H2O + 3-Hydroxy-Adipoyl Coenzyme A → CoA + H+ + 3-Hydroxy-Adipate in the peroxisome. Formation of 3-Hydroxy-Adipate, no gene assigned. PMID 2739576.
- H2O + Suberyl Coenzyme A → CoA + H+ + Suberic Acid in the peroxisome. Thioesterification of Suberyl Coenzyme A for Release into Cytosol, encoded by ACOT8. PMID 15007068, 18538142, 16141203.
- Suberic Acid [peroxisome] ⇌ Suberic Acid [cytosol]. Transport of Suberic Acid into Cytosol (Diffusion), no gene assigned. PMID 20086080, 16829065, 19801636, 10446294.
- ATP + CoA + Suberic Acid → AMP + PPi + Suberyl Coenzyme A in the cytosol. Activation of Suberic Acid for Formation of Suberyl Carnitine, no gene assigned. PMID 16103133. Closed in the default model.
- L-carnitine + Suberyl Coenzyme A ⇌ CoA + Suberyl Carnitine in the peroxisome. Production of Suberyl Carnitine, encoded by CROT. PMID 15060085, 18264800, 20560540.
- H2O + O2 + Suberyl Coenzyme A → H2O2 + 3-Hydoxy-Suberyl Coenzyme A in the peroxisome. Formation of 3-Hydoxy-Suberyl Coa (EC 1.3.3.6, 4.2.1.17), encoded by (EHHADH and ACOX1) or (ECH1 and ACOX1).
- H2O + 3-Hydoxy-Suberyl Coenzyme A → CoA + H+ + 3-Hydoxy-Suberic Acid in the peroxisome. Formation of 3-Hydoxy-Suberic Acid, no gene assigned.
- L-carnitine + Sebacoyl Coenzyme A ⇌ CoA + Sebacoyl Carnitine in the peroxisome. Production of Sebacoyl Carnitine, encoded by CROT. PMID 15060085, 18264800, 20560540.
- H2O + Sebacoyl Coenzyme A → CoA + H+ + Sebacicacid in the peroxisome. Thioesterification of Sebacoylcoa for Release into Cytosol, encoded by ACOT8. PMID 15007068, 18538142, 16141203.
- H2O + O2 + Sebacoyl Coenzyme A → H2O2 + 3-Hydroxy-Sebacoyl Coenzyme A in the peroxisome. Formation of 3-Hydroxy-Sebacoyl Coa (EC 1.3.3.6, 4.2.1.17), encoded by (EHHADH and ACOX1) or (ECH1 and ACOX1). PMID 8295400, 14708889, 1444166.
- H2O + 3-Hydroxy-Sebacoyl Coenzyme A → CoA + H+ + 3-Hydroxy-Sebacic Acid in the peroxisome. Formation of 3-Hydroxy-Sebacic Acid, no gene assigned. PMID 8295400, 14708889, 1444166.
- L-carnitine + Dodecanedioyl Coenzyme A ⇌ CoA + Dodecanedioyl Carnitine in the peroxisome. Production of Dodecanedioyl Carnitine, encoded by CROT. PMID 15060085, 18264800, 20560540.
- CoA + FAD + H2O + heptadecanoyl-CoA + NAD+ → acetyl-CoA + FADH2 + H+ + NADH + pentadecanoyl-CoA in the mitochondria. Fatty Acid Beta Oxidation (C17->C15), Mitochondrial, encoded by ACADVL and HADHA and HADHB. PMID 18391478.
- 6 CoA + 6 FAD + 6 H2O + 6 NAD+ + pentadecanoyl-CoA → 6 acetyl-CoA + 6 FADH2 + 6 H+ + 6 NADH + propanoyl-CoA in the mitochondria. Beta Oxidation of Long Chain Fatty Acid (Odd Chain) (EC 1.3.99.3), encoded by ACADM or ACADS. PMID 2565344.
- CoA + FAD + H2O + NAD+ + pentadecanoyl-CoA → acetyl-CoA + FADH2 + H+ + NADH + Tridecanoyl Coenzyme A in the mitochondria. Fatty Acid Beta Oxidation (C15->C13), Mitochondrial, encoded by ACADVL and HADHA and HADHB. PMID 18391478.
- CoA + FAD + H2O + NAD+ + Tridecanoyl Coenzyme A → acetyl-CoA + FADH2 + H+ + NADH + Undecanoyl Coenzyme A in the mitochondria. Fatty Acid Beta Oxidation (C13->C11), Mitochondrial, encoded by ACADVL and HADHA and HADHB. PMID 18391478.
- CoA + FAD + H2O + NAD+ + Undecanoyl Coenzyme A → acetyl-CoA + FADH2 + H+ + NADH + Nonanoyl Coenzyme A in the mitochondria. Fatty Acid Beta Oxidation (C11->C9), Mitochondrial, encoded by ACADM and ECHS1 and HADH and ACAA2. PMID 18391478.
- CoA + FAD + H2O + NAD+ + Nonanoyl Coenzyme A → acetyl-CoA + FADH2 + H+ + NADH + Heptanoyl Coenzyme A in the mitochondria. Fatty Acid Beta Oxidation (C9->C7), Mitochondrial, encoded by ACADM and ECHS1 and HADH and ACAA2. PMID 18391478.
- CoA + FAD + H2O + NAD+ + Heptanoyl Coenzyme A → acetyl-CoA + FADH2 + H+ + NADH + Pentanoyl Coenzyme A in the mitochondria. Fatty Acid Beta Oxidation (C7->C5), Mitochondrial, encoded by ACADM and ECHS1 and HADH and ACAA2. PMID 18391478.
- CoA + FAD + H2O + NAD+ + Pentanoyl Coenzyme A → acetyl-CoA + FADH2 + H+ + NADH + propanoyl-CoA in the mitochondria. Fatty Acid Beta Oxidation (C5->C3), Mitochondrial, encoded by ACADS and ECHS1 and HADH and ACAA2. PMID 10200137.
- CoA + FAD + H2O + linoleoyl-CoA + NAD+ → acetyl-CoA + FADH2 + H+ + NADH + 7,10-Hexadecadienoyl Coenzyme A in the mitochondria. Fatty Acid Beta Oxidation (C18:2->C16:2), Mitochondrial, encoded by ACADVL and HADHA and HADHB.
- CoA + FAD + H2O + NAD+ + 7,10-Hexadecadienoyl Coenzyme A → acetyl-CoA + FADH2 + H+ + NADH + 5,8-Tetradecadienoyl Coenzyme A in the mitochondria. Fatty Acid Beta Oxidation (C16:2->C14:2), Mitochondrial, encoded by ACADVL and HADHA and HADHB. PMID 20195903, 20490924, 17143551.
- FAD + H2O + linoleoyl-CoA → FADH2 + 3-Hydroxyoctadecadienoyl Coenzyme A in the mitochondria. Fatty Acid Beta Oxidation (C18:2->C18:2Oh), Mitochondrial, encoded by ACADVL and HADHA. PMID 9510849.
- 3-Hydroxyoctadecadienoyl Coenzyme A [mitochondria] ⇌ 3-Hydroxyoctadecadienoyl Coenzyme A [cytosol]. Transport of 3-Hydroxyoctadecadienoyl Coenzyme A from Mitochondria into Cytosol, encoded by DBI. PMID 20511713, 11859412, 16908521, 8001684.
- (4Z,7Z,10Z,13Z,16Z)-docosapentaenoyl-CoA + FAD → FADH2 + 2,4,7,10,13,16-Docosahexenoyl Coenzyme A in the mitochondria. Fatty Acid Beta Oxidation (C22:5->C22:6), Mitochondrial, encoded by ACADVL. PMID 17374501.
- H+ + NADPH + 2,4,7,10,13,16-Docosahexenoyl Coenzyme A → NADP+ + 3,7,10,13,16-Docosapentenoyl Coenzyme A in the mitochondria. Fatty Acid Beta Oxidation (C22:6->C22:5), Mitochondrial, encoded by DECR1. PMID 7818482.
- 3,7,10,13,16-Docosapentenoyl Coenzyme A → 2,7,10,13,16-Docosapentenoyl Coenzyme A in the mitochondria. Isomerization (C22:5), Mitochondrial, encoded by ECI1. PMID 15351645.
- CoA + H2O + NAD+ + 2,7,10,13,16-Docosapentenoyl Coenzyme A → acetyl-CoA + H+ + NADH + 5,8,11,14-Eicosatetraenoyl Coenzyme A in the mitochondria. Fatty Acid Beta Oxidation (C22:5->C20:4), Mitochondrial, encoded by HADHA and HADHB. PMID 20195903, 20490924, 17143551.
- CoA + FAD + H2O + NAD+ + 5,8,11,14-Eicosatetraenoyl Coenzyme A → acetyl-CoA + FADH2 + H+ + NADH + 3,6,9,12-Octadecatetraenoyl Coenzyme A in the mitochondria. Fatty Acid Beta Oxidation (C20:4->C18:4), Mitochondrial, encoded by ACADVL and HADHA and HADHB. PMID 20195903, 20490924, 17143551.
- 3,6,9,12-Octadecatetraenoyl Coenzyme A → 2,6,9,12-Octadecatetraenoyl Coenzyme A in the mitochondria. Isomerization of (C18:4), Mitochondrial, encoded by ECI1. PMID 15351645.
- CoA + H2O + NAD+ + 2,6,9,12-Octadecatetraenoyl Coenzyme A → acetyl-CoA + H+ + NADH + 4,7,10-Hexadecatrienoyl Coenzyme A in the mitochondria. Fatty Acid Beta Oxidation (C18:4->C16:3), Mitochondrial, encoded by HADHA and HADHB. PMID 20195903, 20490924, 17143551.
- (4Z,7Z,10Z,13Z,16Z,19Z)-docosahexaenoyl-CoA + FAD → FADH2 + 2,4,7,10,13,16,19-Docosaheptenoyl Coenzyme A in the mitochondria. Fatty Acid Beta Oxidation (C22:6->C22:7), Mitochondrial, encoded by ACADVL. PMID 17374501.
- H+ + NADPH + 2,4,7,10,13,16,19-Docosaheptenoyl Coenzyme A → NADP+ + 3,7,10,13,16,19-Docosahexenoyl Coenzyme A in the mitochondria. Fatty Acid Beta Oxidation (C22:7->C22:6), Mitochondrial, encoded by DECR1. PMID 7818482.
- 3,7,10,13,16,19-Docosahexenoyl Coenzyme A → 2,7,10,13,16,19-Docosahexenoyl Coenzyme A in the mitochondria. Isomerization (C22:6), Mitochondrial, encoded by ECI1. PMID 15351645.
- CoA + H2O + NAD+ + 2,7,10,13,16,19-Docosahexenoyl Coenzyme A → acetyl-CoA + H+ + NADH + 5,8,11,14,17-Eicosapentenoyl Coenzyme A in the mitochondria. Fatty Acid Beta Oxidation (C22:6->C20:5), Mitochondrial, encoded by ACADVL and HADHA and HADHB. PMID 20195903, 20490924, 17143551.
- CoA + FAD + H2O + NAD+ + 5,8,11,14,17-Eicosapentenoyl Coenzyme A → acetyl-CoA + FADH2 + H+ + NADH + 3,6,9,12,15-Octadecapentenoyl Coenzyme A in the mitochondria. Fatty Acid Beta Oxidation (C20:5->C18:5), Mitochondrial, encoded by ACADVL and HADHA and HADHB. PMID 20195903, 20490924, 17143551.
- 3,6,9,12,15-Octadecapentenoyl Coenzyme A → 2,6,9,12,15-Octadecapentenoyl Coenzyme A in the mitochondria. Isomerization (C18:5), Mitochondrial, encoded by ECI1. PMID 15351645.
- CoA + H2O + NAD+ + 2,6,9,12,15-Octadecapentenoyl Coenzyme A → acetyl-CoA + H+ + NADH + 4,7,10,13-Hexadecatetraenoyl Coenzyme A in the mitochondria. Fatty Acid Beta Oxidation (C18:5->C16:4), Mitochondrial, encoded by ACADVL and HADHA and HADHB. PMID 20195903, 20490924, 17143551.
- H2O + 5,8,11,14,17-Eicosapentenoyl Coenzyme A → CoA + H+ + 5,8,11,14,17-Eicosapentenoic Acid in the mitochondria. Hydrolysis of 5, 8, 11, 14, 17-Eicosapentenoylcoa to 5, 8, 11, 14, 17-Eicosapentenoic Acid (EC 3.1.2.2), encoded by ACOT7 or ACOT8 or ACOT13 or ACOT2. PMID 11755680.
- (15Z)-tetracosenoyl-CoA + CoA + H2O + NAD+ + O2 → acetyl-CoA + H+ + H2O2 + NADH + 13-Docosenoyl Coenzyme A in the peroxisome. Fatty Acid Beta Oxidation (C24:1->C22:1), Peroxisomal, encoded by ACAA1 and EHHADH and HSD17B4 and ACOX1. PMID 20626744.
- CoA + H2O + NAD+ + O2 + 13-Docosenoyl Coenzyme A → acetyl-CoA + H+ + H2O2 + NADH + 11-Eicosenoyl Coenzyme A in the peroxisome. Fatty Acid Beta Oxidation (C22:1->C20:1), Peroxisomal, encoded by ACAA1 and EHHADH and HSD17B4 and ACOX1. PMID 20626744.
- CoA + H2O + NAD+ + O2 + 11-Eicosenoyl Coenzyme A → acetyl-CoA + H+ + H2O2 + NADH + 9-Octadecenoyl Coenzyme A in the peroxisome. Fatty Acid Beta Xoidation (C20:1->C18:1), Peroxisomal, encoded by ACAA1 and EHHADH and HSD17B4 and ACOX1. PMID 20626744, 3821403.
- CoA + H2O + NAD+ + O2 + 9-Octadecenoyl Coenzyme A → acetyl-CoA + H+ + H2O2 + NADH + 7-Hexadecenoyl Coenzyme A in the peroxisome. Fatty Acid Beta Xoidation (C18:1->C16:1), Peroxisomal, encoded by ACAA1 and EHHADH and HSD17B4 and ACOX1. PMID 10709653, 11296696, 11330072, 16766224, 3821403.
- CoA + H2O + NAD+ + O2 + 7-Hexadecenoyl Coenzyme A → acetyl-CoA + H+ + H2O2 + NADH + 5-Tetradecenoyl Coenzyme A in the peroxisome. Fatty Acid Beta Xoidation (C16:1->C14:1), Peroxisomal, encoded by ACAA1 and EHHADH and HSD17B4 and ACOX1. PMID 10709653, 11296696, 11330072, 16766224.
- CoA + H2O + NAD+ + O2 + 5-Tetradecenoyl Coenzyme A → (3Z)-dodecenoyl-CoA + acetyl-CoA + H+ + H2O2 + NADH in the peroxisome. Fatty Acid Beta Xoidation (C14:1->C12:1), Peroxisomal, encoded by ACAA1 and EHHADH and HSD17B4 and ACOX1. PMID 10709653, 11296696, 11330072, 16766224.
- 3-methylcrotonyl-CoA + H2O → 3-Hydroxyisovaleryl Coenzyme A in the mitochondria. Fatty Acid Beta Oxidation (C5->C5Oh), Mitochondrial, no gene assigned. PMID 8582058.
- 3-Hydroxyisovaleryl Coenzyme A [mitochondria] ⇌ 3-Hydroxyisovaleryl Coenzyme A [cytosol]. Transport of 3-Hydroxyisovalerylcoa from Mitochondria into the Cytosol, encoded by DBI. PMID 20511713, 11859412, 16908521, 8001684.
- (6Z,9Z)-octadecadienoyl-CoA + CoA + FAD + H2O + NAD+ → acetyl-CoA + FADH2 + H+ + NADH + Trans7,10-Hexadecadienoyl Coenzyme A in the mitochondria. Fatty Acid Beta Oxidation Trans (C18:2->C16:2), Mitochondrial, encoded by ACADVL and HADHA and HADHB. PMID 20195903, 20490924, 17143551.
- FAD + H2O + Trans7,10-Hexadecadienoyl Coenzyme A → FADH2 + 3-Hydroxy Trans7,10-Hexadecadienoyl Coenzyme A in the mitochondria. Fatty Acid Beta Oxidation (C16:2->C16:2Oh), Mitochondrial, encoded by ACADVL and HADHA. PMID 21281499.
- 3-Hydroxy Trans7,10-Hexadecadienoyl Coenzyme A [mitochondria] ⇌ 3-Hydroxy Trans7,10-Hexadecadienoyl Coenzyme A [cytosol]. Transport of 3-Hydroxy Trans7, 10-Hexadecadienoylcoa from Mitochondria into Cytosol, encoded by DBI. PMID 20511713, 11859412, 16908521, 8001684.
- CoA + FAD + H2O + NAD+ + Trans7,10-Hexadecadienoyl Coenzyme A → acetyl-CoA + FADH2 + H+ + NADH + Trans5,8Tetradecadienoyl Coenzyme A in the mitochondria. Fatty Acid Beta Oxidation Trans (C16:2->C14:2), Mitochondrial, encoded by ACADVL and HADHA and HADHB. PMID 20195903, 20490924, 17143551.
- FAD + H2O + Trans5,8Tetradecadienoyl Coenzyme A → FADH2 + 3-Hydroxy Trans5,8Tetradecadienoyl Coenzyme A in the mitochondria. Fatty Acid Beta Oxidation (C14:2->C14:2Oh), Mitochondrial, encoded by ACADVL and HADHA. PMID 21281499.
- 3-Hydroxy Trans5,8Tetradecadienoyl Coenzyme A [mitochondria] ⇌ 3-Hydroxy Trans5,8Tetradecadienoyl Coenzyme A [cytosol]. Transport of 3-Hydroxytetradeca Dienoyl Coenzyme A from Mitochondria into Cytosol, encoded by DBI. PMID 20511713, 11859412, 16908521, 8001684.
- CoA + FAD + H2O + NAD+ + Trans5,8Tetradecadienoyl Coenzyme A → acetyl-CoA + FADH2 + H+ + NADH + Trans3,6Dodecadienoyl Coenzyme A in the mitochondria. Fatty Acid Beta Oxidation Trans (C14:2->C12:2), Mitochondrial, encoded by ACADVL and HADHA and HADHB. PMID 20195903, 20490924, 17143551.
- Trans3,6Dodecadienoyl Coenzyme A → Trans2,6Dodecadienoyl Coenzyme A in the mitochondria. Isomerization Trans (C12:2), Mitochondrial, encoded by ECI1. PMID 15351645.
- CoA + H2O + NAD+ + Trans2,6Dodecadienoyl Coenzyme A → acetyl-CoA + H+ + NADH + Trans4Decenoyl Coenzyme A in the mitochondria. Fatty Acid Beta Oxidation Trans (C12:2->C10:1), Mitochondrial, encoded by ECHS1 and HADH and ACAA2. PMID 20195903, 20490924, 17143551.
- FAD + Trans4Decenoyl Coenzyme A → FADH2 + Cis2Trans4Decadienoyl Coenzyme A in the mitochondria. Fatty Acid Beta Oxidation Trans (C10:1->C10:2), Mitochondrial, encoded by ACADM. PMID 15337167.
- H+ + NADPH + Cis2Trans4Decadienoyl Coenzyme A → NADP+ + trans-3-decenoyl-CoA in the mitochondria. Fatty Acid Beta Oxidation Trans (C10:2->C10:1), Mitochondrial, encoded by DECR1. PMID 7818482.
- H2O + Trans7,10-Hexadecadienoyl Coenzyme A → CoA + H+ + 7Z,10Z-Hexadecadienoic Acid in the mitochondria. Hydrolysis of Trans7, 10-Hexadecadienoylcoa to 7Z, 10Z-Hexadecadienoic Acid (EC 3.1.2.2), encoded by ACOT7 or ACOT8 or ACOT13 or ACOT2. PMID 11755680.
- glutaryl-CoA [mitochondria] ⇌ glutaryl-CoA [cytosol]. Transport of Glutaryl Coenzyme A from Mitochondria into Cytosol, encoded by DBI. PMID 20511713, 11859412, 16908521, 8001684.
- isovaleryl-CoA [mitochondria] → isovaleryl-CoA [cytosol]. Transport of Isovaleryl Coenzyme A from Mitochondria into Cytosol, encoded by DBI. PMID 20511713, 11859412, 16908521, 8001684.
- ATP [cytosol] + cis-vaccenic acid [extracellular] + CoA [cytosol] → AMP [cytosol] + PPi [cytosol] + 11-Octadecenoyl Coenzyme A [cytosol]. Uptake of Vaccenic Acid, encoded by SLC27A5 or SLC27A6 or SLC27A1 or SLC27A2 or SLC27A3 or SLC27A4. PMID 16868315, 17901542, 16357361, 17495600. Closed in the default model.
- 3-Hydroxy-Octadecenoyl Carnitine [cytosol] → 3-Hydroxy-Octadecenoyl Carnitine [extracellular]. Transport of 3-Hydroxy-Octadecenoyl Carnitine into Extra Cellular Space, no gene assigned. PMID 19720082. Closed in the default model.
- ATP + CoA + succinate → AMP + PPi + succinyl-CoA in the cytosol. Activation of Succinate, no gene assigned. PMID 16103133. Closed in the default model.
- tetradecenoylcarnitine(5) [cytosol] → tetradecenoylcarnitine(5) [extracellular]. Transport of Myristoyl Carnitine into Extra Cellular Space, no gene assigned. PMID 19720082. Closed in the default model.
- Tetradecenoyl Carnitine [cytosol] → Tetradecenoyl Carnitine [extracellular]. Transport of Tetradecenoyl Carnitine into Extra Cellular Space, no gene assigned. PMID 19720082. Closed in the default model.
- (11Z,14Z)-eicosadienoyl-CoA + H2O → CoA + H+ + Cis,Cis-11,14-Eicosadienoic Acid in the cytosol. Acylcoa Hydrolase, Cis, Cis-11, 14-Eicosadienoyl Coenzyme A (EC 3.1.2.2), no gene assigned.
- H2O + hexanoyl-CoA → CoA + H+ + Hexanoate (N-C6:0) in the cytosol. Acylcoa Hydrolase, Cytosolic (EC 3.1.2.2), no gene assigned. Closed in the default model.
- H2O + Tetradecadienoyl Coenzyme A → CoA + H+ + Cia-5,8, Tetradecadienoic Acid in the cytosol. Hydrolysis of Tetradecadienoyl Coenzyme A to Cis-5, 8-Tetradecadienoic Acid (EC 3.1.2.2), no gene assigned. Closed in the default model.
- H2O + Tetradecenoyl Coenzyme A (N-C14:1) → (9E)-tetradecenoic acid + CoA + H+ in the cytosol. Hydrolysis of Fatty Acyl Coenzyme A (14:1), encoded by ACOT1.
- H2O + hexanoyl-CoA → CoA + H+ + hexanoic acid in the cytosol. Formation of Hexanoic Acid, no gene assigned. PMID 8371066. Closed in the default model.
- H+ + hexanoic acid + NADPH + O2 → H2O + NADP+ + 5-Hydroxyhexanoic Acid in the cytosol. Formation of 5-Hydroxy-Hexanoate, no gene assigned. PMID 8371066. Closed in the default model.
- H+ + NADPH + O2 + octanoic acid → H2O + NADP+ + 7-Hydroxy-Octanoate in the cytosol. Formation of 7-Hydroxy-Octanoate, no gene assigned. PMID 8799296, 2094705. Closed in the default model.
- butyryl-CoA + CO2 → H+ + Ethylmalonyl Coenzyme A in the cytosol. Formation of Ethylmalonyl Coa, no gene assigned. PMID 500826, 8283379, 22133302, 8725270. Closed in the default model.
- H2O + Ethylmalonyl Coenzyme A → CoA + H+ + Ethylmalonic Acid in the cytosol. Formation of Ethylmalonic Acid, no gene assigned. PMID 500826, 8283379, 22133302, 8725270. Closed in the default model.
- Ethylmalonyl Coenzyme A → Methyl-Succinyl Coenzyme A in the cytosol. Formation of Methyl-Succinyl Coa (EC 1.1.1.27), no gene assigned. PMID 8799296, 2094705. Closed in the default model.
- H2O + Methyl-Succinyl Coenzyme A → CoA + H+ + Methyl-Succinate in the cytosol. Formation of Methyl-Succinate, no gene assigned. PMID 8799296, 2094705. Closed in the default model.
- FAD + heptadecanoyl-CoA → FADH2 + Trans-Delta-2-Heptadecanoyl Coenzyme A in the mitochondria. Dehydrogenation of Heptadecanoyl Coa (EC 1.3.8.8), encoded by ACADL.
- H2O + Trans-Delta-2-Heptadecanoyl Coenzyme A → CoA + H+ + Trans-Delta-2-Heptadecanoic Acid in the mitochondria. Hydrolysis of Heptadecenoyl Coa (EC 3.1.2.2), encoded by ACOT7 or ACOT8 or ACOT13 or ACOT2. PMID 11755680.
- H2O + trans,cis,cis-2,11,14-eicosatrienoyl-CoA → CoA + H+ + Trans,Cis,Cis-2,11,14-Eicosatrienoic Acid in the cytosol. Hydrolysis of Trans, Cis, Cis-2, 11, 14-Eicosatrienoyl Coenzyme A to Trans, Cis, Cis-2, 11, 14-Eicosatrienoic Acid (EC 3.1.2.2), encoded by ACOT7 or ACOT13 or ACOT11 or ACOT1. PMID 11755680. Closed in the default model.
- FADH2 + Electron Transfer Flavoprotein Oxidized → FAD + Electron Transfer Flavoprotein Reduced in the mitochondria. Electron Transfer Flavoprotein, encoded by ETFB and ETFA. PMID 3170610, 7601336.
- ubiquinone + Electron Transfer Flavoprotein Reduced → ubiquinol + Electron Transfer Flavoprotein Oxidized in the mitochondria. Electron Transfer Flavoprotein-Ubiquinone Oxidoreductase (EC 1.5.5.1), encoded by ETFDH. PMID 10444348, 12049629.
- H2O + phytanoyl-CoA → CoA + H+ + Phytanate in the peroxisome. Peroxisomal Acyl Coenzyme A Thioesterase, encoded by ACOT2. PMID 10944470.
- ATP + CoA + Phytanate → AMP + phytanoyl-CoA + PPi in the peroxisome. Fatty Acid Activation (C16Br), Peroxisomal, encoded by SLC27A2. PMID 11591435.
Boundary reactions, extracellular, both ways: Cis,Cis-11,14-Eicosadienoic Acid.